AGORA2 Clostridium botulinum A2 str Kyoto: Glycolysis/gluconeogenesis
Organism: Clostridium botulinum A2 str Kyoto
34 reactions and 44 genes.

reaction | equation | compartment | EC | gene rule | PMID
6-phospho-beta-glucosidase | H2O + Salicin 6-phosphate → 2-(Hydroxymethyl)phenol + D-Glucose 6-phosphate | cytosol | 3.2.1.86 | CLM_RS18045 or CLM_RS06385 or CLM_RS04770 or WP_012704109.1 or WP_012703721.1 or WP_003356926.1 | -
alpha-D-Glucose 6-phosphate ketol-isomerase | D-Glucose 6-phosphate ⇌ beta-D-glucose 6-phosphate | cytosol | 5.3.1.9 | CLM_RS17575 or WP_003357293.1 | -
beta-D-Glucose 6-phosphate ketol-isomerase | beta-D-glucose 6-phosphate ⇌ D-Fructose 6-phosphate | cytosol | 5.3.1.9 | CLM_RS17575 or WP_003357293.1 | -
Phosphofructokinase | ATP + D-Fructose 6-phosphate → ADP + D-Fructose 1,6-bisphosphate + H+ | cytosol | 2.7.1.11 | 536232.3.3626_22.peg | -
Fructose-Bisphosphate Aldolase | D-Fructose 1,6-bisphosphate ⇌ Dihydroxyacetone phosphate + Glyceraldehyde 3-phosphate | cytosol | 4.1.2.13 | 536232.3.185_5.peg or 536232.3.2083_5.peg | -
Triose-Phosphate Isomerase | Dihydroxyacetone phosphate ⇌ Glyceraldehyde 3-phosphate | cytosol | 5.3.1.1 | 536232.3.220_45.peg | -
glyceraldehyde-3-phosphate dehydrogenase (NADP+) irreversible | Glyceraldehyde 3-phosphate + H2O + NADP+ → 3-Phospho-D-glycerate + 2 H+ + NADPH | cytosol | - | CLM_RS06645 | -
Phosphoglycerate Kinase | 3-Phospho-D-glycerate + ATP ⇌ 3-Phospho-D-glyceroyl phosphate + ADP | cytosol | 2.7.2.3 | 536232.3.219_30.peg | -
Glyceraldehyde-3-Phosphate Dehydrogenase | Glyceraldehyde 3-phosphate + NAD+ + phosphate ⇌ 3-Phospho-D-glyceroyl phosphate + H+ + NADH | cytosol | 1.2.1.12, 1.2.1.59 | 536232.3.1153_11.peg | -
D-Glyceraldehyde-3-phosphate:NADP+ oxidoreductase(phosphorylating) | Glyceraldehyde 3-phosphate + NADP+ + phosphate ⇌ 3-Phospho-D-glyceroyl phosphate + H+ + NADPH | cytosol | 1.2.1.13, 1.2.1.59 | 536232.3.1303_12.peg | -
Phosphoglycerate Mutase | D-Glycerate 2-phosphate ⇌ 3-Phospho-D-glycerate | cytosol | 5.4.2.1, 5.4.2.11, 5.4.2.12 | 536232.3.221_34.peg | -
Fructose-Bisphosphatase | D-Fructose 1,6-bisphosphate + H2O → D-Fructose 6-phosphate + phosphate | cytosol | 3.1.3.11 | 536232.3.2825_10.peg or 536232.3.539_9.peg | -
Glucose-6-Phosphate Isomerase | D-Glucose 6-phosphate ⇌ D-Fructose 6-phosphate | cytosol | 5.3.1.9 | 536232.3.3508_27.peg | -
Phosphoglucomutase | D-Glucose 1-phosphate ⇌ D-Glucose 6-phosphate | cytosol | 5.4.2.2, 5.4.2.5, 5.4.2.8 | WP_003358066.1 or WP_012703932.1 or CLM_RS16640 | -
Salicin 6 phosphate glucohydrolase | H2O + Salicin 6-phosphate → 2-(Hydroxymethyl)phenol + beta-D-glucose 6-phosphate | cytosol | 3.2.1.86 | (WP_003356926.1 or WP_012703721.1 or CLM_RS18045 or CLM_RS04770 or CLM_RS06385 or WP_012704109.1) or (CLM_RS18045 or CLM_RS04770 or CLM_RS06385 or WP_012704109.1 or WP_012703721.1 or WP_003356926.1) | -
Arbutin 6-phosphate glucohydrolase | Arbutin 6-phosphate + H2O → D-Glucose 6-phosphate + Hydroquinone | cytosol | 3.2.1.86 | WP_012704109.1 or CLM_RS04770 or CLM_RS18045 or CLM_RS06385 or WP_012703721.1 or WP_003356926.1 | -
Arbutin 6-phosphate glucohydrolase | Arbutin 6-phosphate + H2O → beta-D-glucose 6-phosphate + Hydroquinone | cytosol | 3.2.1.86 | (WP_003356926.1 or CLM_RS18045 or CLM_RS04770 or CLM_RS06385 or WP_012704109.1 or WP_012703721.1) or (WP_003356926.1 or WP_012703721.1 or WP_012704109.1 or CLM_RS04770 or CLM_RS18045 or CLM_RS06385) | -
alcohol dehydrogenase (ethanol) | Ethanol + NAD+ ⇌ Acetaldehyde + H+ + NADH | cytosol | 1.1.1.1, 1.1.1.71 | (WP_012704551.1 or CLM_RS01935 or WP_003358495.1) or (WP_003358495.1 or CLM_RS01935 or WP_012704551.1) | -
Aldehyde Dehydrogenase (Acetaldehyde, NAD) | Acetaldehyde + H2O + NAD+ → Acetate + 2 H+ + NADH | cytosol | 1.2.1.3, 1.2.1.5 | WP_012705548.1 or CLM_RS05920 | -
Acetyl Coenzyme A Synthetase | Acetate + ATP + CoA → Acetyl-CoA + AMP + Diphosphate | cytosol | 6.2.1.1 | - | -
pyruvate dehydrogenase (dihydrolipoamide) reversible | S-Acetyldihydrolipoamide + CoA ⇌ Acetyl-CoA + dihydrolipoamide | cytosol | 2.3.1.12 | CLM_RS08840 | -
pyruvate dehydrogenase (dihydrolipoamide dehydrogenase) | dihydrolipoamide + NAD+ → H+ + lipoamide + NADH | cytosol | 1.8.1.4 | CLM_RS03845 or CLM_RS08845 | -
6-phospho-beta-glucosidase | 6-Phospho-beta-D-glucosyl-(1,4)-D-glucose + H2O → D-Glucose 6-phosphate + D-glucose | cytosol | 3.2.1.86 | (WP_003356926.1 or WP_012703721.1 or CLM_RS18045 or CLM_RS04770 or CLM_RS06385 or WP_012704109.1) or (WP_012703721.1 or CLM_RS18045 or CLM_RS06385 or CLM_RS04770 or WP_012704109.1 or WP_003356926.1) | -
Hexokinase (D-Glucose:ATP) | ATP + D-glucose → ADP + D-Glucose 6-phosphate + H+ | cytosol | 2.7.1.1, 2.7.1.2 | WP_011986265.1 | -
Enolase | D-Glycerate 2-phosphate ⇌ H2O + Phosphoenolpyruvate | cytosol | 4.2.1.11 | 536232.3.222_3.peg | -
Pyruvate Kinase | ADP + H+ + Phosphoenolpyruvate → ATP + Pyruvate | cytosol | 2.7.1.40 | 536232.3.3625_36.peg | -
L-Lactate Dehydrogenase | L-lactate + NAD+ ⇌ H+ + NADH + Pyruvate | cytosol | 1.1.1.27 | (CLM_RS08285 or WP_003358650.1) or (WP_003358650.1 or CLM_RS08285) | -
Pyruvate,phosphate dikinase. | ATP + phosphate + Pyruvate → AMP + H+ + Phosphoenolpyruvate + Diphosphate | cytosol | 2.7.9.1 | WP_012704515.1 or CLM_RS15730 | -
phosphoenolpyruvate synthase | ATP + H2O + Pyruvate → AMP + 2 H+ + Phosphoenolpyruvate + phosphate | cytosol | 2.7.9.2 | WP_012705517.1 | -
fructose-1-phosphate kinase | ATP + D-Fructose 1-phosphate → ADP + D-Fructose 1,6-bisphosphate + H+ | cytosol | 2.7.1.56 | unknown gene and (WP_012703847.1 or WP_012703907.1 or CLM_RS09080) | -
fructose-1-phosphatase | D-Fructose 1-phosphate + H2O → D-Fructose + phosphate | cytosol | - | WP_003359386.1 | -
ATPD-glucose 6-phosphotransferase | ATP + beta D-glucose → ADP + beta-D-glucose 6-phosphate + H+ | cytosol | 2.7.1.1 | WP_011986265.1 | -
Phosphofructokinase | ATP + D-Tagatose 6-phosphate → ADP + H+ + D-Tagatose 1,6-biphosphate | cytosol | 2.7.1.11 | (unknown gene and (CLM_RS09080 or WP_012703907.1 or WP_012703847.1)) or CLM_RS18170 | -
D-Glyceraldehyde:NAD+ Oxidoreductase Ec:1.2.1.3 | D-Glyceraldehyde + H2O + NAD+ ⇌ D-glycerate + 2 H+ + NADH | cytosol | 1.2.1.3 | CLM_RS05920 or WP_012705548.1 | -

Genes: CLM_RS18045, CLM_RS06385, CLM_RS04770, WP_012704109.1, WP_012703721.1, WP_003356926.1, WP_012704551.1, CLM_RS01935, WP_003358495.1, WP_012705548.1, CLM_RS05920, CLM_RS06645, 536232.3.222_3.peg, 536232.3.185_5.peg, 536232.3.2083_5.peg, 536232.3.2825_10.peg, 536232.3.539_9.peg, WP_012703847.1, WP_012703907.1, CLM_RS09080, WP_003359386.1, CLM_RS17575, WP_003357293.1, 536232.3.1153_11.peg, 536232.3.1303_12.peg, WP_011986265.1, CLM_RS08285, WP_003358650.1, CLM_RS08840, CLM_RS03845, CLM_RS08845, 536232.3.3626_22.peg, CLM_RS18170, 536232.3.3508_27.peg, 536232.3.219_30.peg, 536232.3.221_34.peg, WP_003358066.1, WP_012703932.1, CLM_RS16640, WP_012704515.1, CLM_RS15730, WP_012705517.1, 536232.3.3625_36.peg, 536232.3.220_45.peg